Cardiolipin Biosynthesis CL(18:1(9Z)/20:2(11Z,14Z)/20:5(5Z,8Z,11Z,14Z,17Z)/18:4(6Z,9Z,12Z,15Z)) (SMP0292728, PW298353)

Organism: Mus musculus
Category: Metabolite Pathway / Metabolic
Propagated by homology from PW216980

Summary
Cardiolipin (CL) is an important component of the inner mitochondrial membrane where it constitutes about 20% of the total lipid composition. It is essential for the optimal function of numerous enzymes that are involved in mitochondrial energy metabolism (Wikipedia). Cardiolipin biosynthesis occurs mainly in the mitochondria, but there also exists an alternative synthesis route for CDP-diacylglycerol that takes place in the endoplasmic reticulum. This second route may supplement this pathway. All membrane-localized enzymes are coloured dark green in the image. First, dihydroxyacetone phosphate (or glycerone phosphate) from glycolysis is used by the cytosolic enzyme glycerol-3-phosphate dehydrogenase [NAD(+)] to synthesize sn-glycerol 3-phosphate. Second, the mitochondrial outer membrane enzyme glycerol-3-phosphate acyltransferase esterifies an acyl-group to the sn-1 position of sn-glycerol 3-phosphate to form 1-acyl-sn-glycerol 3-phosphate (lysophosphatidic acid or LPA). Third, the enzyme 1-acyl-sn-glycerol-3-phosphate acyltransferase converts LPA into phosphatidic acid (PA or 1,2-diacyl-sn-glycerol 3-phosphate) by esterifying an acyl-group to the sn-2 position of the glycerol backbone. PA is then transferred to the inner mitochondrial membrane to continue cardiolipin synthesis. Fourth, magnesium-dependent phosphatidate cytidylyltransferase catalyzes the conversion of PA into CDP-diacylglycerol. Fifth, CDP-diacylglycerol--glycerol-3-phosphate 3-phosphatidyltransferase synthesizes phosphatidylglycerophosphate (PGP). Sixth, phosphatidylglycerophosphatase and protein-tyrosine phosphatase dephosphorylates PGP to form phosphatidylglycerol (PG). Last, cardiolipin synthase catalyzes the synthesis of cardiolipin by transferring a phosphatidyl group from a second CDP-diacylglycerol to PG. It requires a divalent metal cation cofactor.

Proteins
Glycerol-3-phosphate dehydrogenase [NAD(+)], cytoplasmic (Gpd1, P13707); Glycerol-3-phosphate dehydrogenase [NAD(+)], cytoplasmic (Gpd1, Q5DTS5); 1-Acyl-sn-glycerol-3-phosphate acyltransferase epsilon (Agpat5, Q9D1E8); 1-acyl-sn-glycerol-3-phosphate acyltransferase epsilon (Agpat5, Q8CGN6); Phosphatidate cytidylyltransferase 2 (Cds2, Q99L43); Phosphatidate cytidylyltransferase 2 (Cds2, Q6NSU1); CDP-diacylglycerol--glycerol-3-phosphate 3-phosphatidyltransferase, mitochondrial (Pgs1, Q8BHF7); CDP-diacylglycerol--glycerol-3-phosphate 3-phosphatidyltransferase, mitochondrial (Pgs1, Q8R4R7); Phosphatidylglycerophosphatase and protein-tyrosine phosphatase 1 (Ptpmt1, Q66GT5); Phosphatidylglycerophosphatase and protein-tyrosine phosphatase 1 (Ptpmt1, Q9D622); Glycerol-3-phosphate acyltransferase; Cardiolipin synthase

Genes in the diagram
Gpam, Crls1

Metabolites
Coenzyme A; Cytidine monophosphate; Cytidine triphosphate; Dihydroxyacetone phosphate; Eicosadienoyl-CoA; Glycerol 3-phosphate; Hydrogen Ion; LysoPA(18:1(9Z)/0:0); NAD; NADH; Oleoyl-CoA; PA(18:1(9Z)/20:2(11Z,14Z)); PG(16:0/16:0); Phosphate; Pyrophosphate; Water

Reactions among these elements
1. Dihydroxyacetone phosphate + NADH => Glycerol 3-phosphate + NAD; catalyst: Glycerol-3-phosphate dehydrogenase [NAD(+)], cytoplasmic (Gpd1)
2. Oleoyl-CoA + Glycerol 3-phosphate => Coenzyme A + LysoPA(18:1(9Z)/0:0); catalyst: Glycerol-3-phosphate acyltransferase (Gpam), glycerol-3-phosphate acyltransferase
3. LysoPA(18:1(9Z)/0:0) + Eicosadienoyl-CoA => Coenzyme A + PA(18:1(9Z)/20:2(11Z,14Z)); catalyst: 1-Acyl-sn-glycerol-3-phosphate acyltransferase epsilon

References
PMID 3027100, PMID 3755721, PMID 3015943, PMID 1721057, PMID 16682971, PMID 16141072